SRR9206461.asm1 (Gibbons-Lab/2021_microbiome_course_data): Transport, Outer Membrane Porin
Organism: an organism or community that the file does not name
66 reactions and 2 genes.
The model file names no subsystems; reactions are grouped by the subsystem or pathway that their identifiers have in BiGG, VMH, KEGG or MetaCyc, so a group may be only a fragment of its pathway.

1. D Glycerate 2 phosphate transport via diffusion extracellular to periplasm
   D-Glycerate 2-phosphate [extracellular space] <-> D-Glycerate 2-phosphate [periplasm]

2. 3AMP transport via diffusion (extracellular to periplasm)
   3 AMP [extracellular space] <-> 3 AMP [periplasm]

3. 3CMP transport via diffusion (extracellular to periplasm)
   3 CMP [extracellular space] <-> 3 CMP [periplasm]

4. 3GMP transport via diffusion (extracellular to periplasm)
   Guanosine 3 phosphate [extracellular space] <-> Guanosine 3 phosphate [periplasm]

5. 3 Phospho D glycerate transport via diffusion extracellular to periplasm
   3-Phospho-D-glycerate [extracellular space] <-> 3-Phospho-D-glycerate [periplasm]

6. 3UMP transport via diffusion (extracellular to periplasm)
   3 UMP [extracellular space] <-> 3 UMP [periplasm]

7. N-Acetyl-D-glucosamine transport via diffusion (extracellular to periplasm)
   N-Acetyl-D-glucosamine [extracellular space] <-> N-Acetyl-D-glucosamine [periplasm]

8. L-alanine transport via diffusion (extracellular to periplasm)
   L-Alanine [extracellular space] <-> L-Alanine [periplasm]

9. GlcNAc-anhMurNAc transport via diffusion (extracellular to periplasm)
   N-Acetyl-D-glucosamine(anhydrous)N-Acetylmuramic acid [extracellular space] <-> N-Acetyl-D-glucosamine(anhydrous)N-Acetylmuramic acid [periplasm]

10. L-asparagine transport via diffusion (extracellular to periplasm)
   L-Asparagine [extracellular space] <-> L-Asparagine [periplasm]

11. Cadmium (Cd+2) transport via diffusion (extracellular to periplasm)
   Cadmium [extracellular space] <-> Cadmium [periplasm]

12. Choline transport via diffusion (extracellular to periplasm)
   Choline [extracellular space] <-> Choline [periplasm]

13. Cellobiose transport transport via diffusion extracellular to periplasm
   Cellobiose [extracellular space] <-> Cellobiose [periplasm]

14. Chloramphenicol transport via diffusion (extracellular to periplasm)
   Chloramphenicol [extracellular space] <-> Chloramphenicol [periplasm]

15. CO2 transport via diffusion (extracellular to periplasm)
   CO2 [extracellular space] <-> CO2 [periplasm]
   Genes: none (spontaneous)

16. Decanoate transport via diffusion (extracellular to periplasm)
   Decanoate (n-C10:0) [extracellular space] <-> Decanoate (n-C10:0) [periplasm]

17. Deoxyguanosine transport via diffusion (extracellular to periplasm)
   Deoxyguanosine [extracellular space] <-> Deoxyguanosine [periplasm]

18. Deoxyinosine transport via diffusion (extracellular to periplasm)
   Deoxyinosine [extracellular space] <-> Deoxyinosine [periplasm]

19. Doxorubicin transport via diffusion (extracellular to periplasm)
   Doxorubicin [extracellular space] <-> Doxorubicin [periplasm]

20. Fructose 6-phosphate transport via diffusion (extracellular to periplasm)
   D-Fructose 6-phosphate [extracellular space] <-> D-Fructose 6-phosphate [periplasm]

21. Iron (II) transport via diffusion (extracellular to periplasm)
   Fe2+ [extracellular space] <-> Fe2+ [periplasm]
   Genes: k141_40_44

22. D-fructose transport via diffusion (extracellular to periplasm)
   D-Fructose [extracellular space] <-> D-Fructose [periplasm]

23. Fusidic acid transport via diffusion (extracellular to periplasm)
   Fusidic acid [extracellular space] <-> Fusidic acid [periplasm]

24. Glucose 6-phosphate transport via diffusion (extracellular to periplasm)
   D-Glucose 6-phosphate [extracellular space] <-> D-Glucose 6-phosphate [periplasm]

25. Beta D-galactose transport via diffusion (extracellular to periplasm)
   Beta D-Galactose [extracellular space] <-> Beta D-Galactose [periplasm]

26. D-galactose transport via diffusion (extracellular to periplasm)
   D-Galactose [extracellular space] <-> D-Galactose [periplasm]

27. D-glucosamine 6-phosphate transport via diffusion (extracellular to periplasm)
   D-Glucosamine 6-phosphate [extracellular space] <-> D-Glucosamine 6-phosphate [periplasm]

28. D-glucuronat transport via diffusion (extracellular to periplasm)
   D-Glucuronate [extracellular space] <-> D-Glucuronate [periplasm]

29. L-glutamine transport via diffusion (extracellular to periplasm)
   L-Glutamine [extracellular space] <-> L-Glutamine [periplasm]

30. Glycine betaine transport via diffusion (extracellular to periplasm)
   Glycine betaine [extracellular space] <-> Glycine betaine [periplasm]

31. Glycine transport via diffusion (extracellular to periplasm)
   Glycine [extracellular space] <-> Glycine [periplasm]

32. Hydrogen peroxide transport via diffusion (external)
   Hydrogen peroxide [extracellular space] <-> Hydrogen peroxide [periplasm]
   Genes: none (spontaneous)

33. H2O transport via diffusion (extracellular to periplasm)
   H2O [extracellular space] <-> H2O [periplasm]
   Genes: none (spontaneous)

34. Hexanoate transport via diffusion (extracellular to periplasm)
   Hexanoate (n-C6:0) [extracellular space] <-> Hexanoate (n-C6:0) [periplasm]

35. L-isoleucine transport via diffusion (extracellular to periplasm)
   L-Isoleucine [extracellular space] <-> L-Isoleucine [periplasm]

36. Indole transport via diffusion (extracellular to periplasm)
   Indole [extracellular space] <-> Indole [periplasm]

37. L-alanyl-L-glutamate transport via diffusion (extracellular to periplasm)
   L-alanine-L-glutamate [extracellular space] <-> L-alanine-L-glutamate [periplasm]

38. L-leucine transport via diffusion (extracellular to periplasm)
   L-Leucine [extracellular space] <-> L-Leucine [periplasm]

39. L-lysine transport via diffusion (extracellular to periplasm)
   L-Lysine [extracellular space] <-> L-Lysine [periplasm]

40. L-Lyxose transport via diffusion (extracellular to periplasm)
   L-Lyxose [extracellular space] <-> L-Lyxose [periplasm]

41. Mannose 6-phosphate transport via diffusion (extracellular to periplasm)
   D-Mannose 6-phosphate [extracellular space] <-> D-Mannose 6-phosphate [periplasm]

42. Methanol transport via diffusion (extracellular to periplasm)
   Methanol [extracellular space] <-> Methanol [periplasm]
   Genes: none (spontaneous)

43. L-methionine transport via diffusion (extracellular to periplasm)
   L-Methionine [extracellular space] <-> L-Methionine [periplasm]

44. Magnesium (Mg+2) transport via diffusion (extracellular to periplasm)
   Magnesium [extracellular space] <-> Magnesium [periplasm]

45. Mannitol transport via diffusion (extracellular to periplasm)
   D-Mannitol [extracellular space] <-> D-Mannitol [periplasm]

46. Nitrious oxide transport via diffusion (extracellular to periplasm)
   Nitrous oxide [extracellular space] <-> Nitrous oxide [periplasm]

47. Ammonia transport via diffusion (extracellular to periplasm)
   Ammonium [extracellular space] <-> Ammonium [periplasm]
   Genes: none (spontaneous)

48. Oxygen transport via diffusion (extracellular to periplasm)
   O2 [extracellular space] <-> O2 [periplasm]
   Genes: none (spontaneous)

49. Octanoate transport via diffusion (extracellular to periplasm)
   Octanoate (n-C8:0) [extracellular space] <-> Octanoate (n-C8:0) [periplasm]

50. Phenethylacetaldehyde transport via diffusion (extracellular to periplasm)
   Phenylacetaldehyde [extracellular space] <-> Phenylacetaldehyde [periplasm]

51. Phenethylamine transport via diffusion (extracellular to periplasm)
   Phenethylamine [extracellular space] <-> Phenethylamine [periplasm]

52. Phosphoenolpyruvate transport via diffusion extracellular to periplasm
   Phosphoenolpyruvate [extracellular space] <-> Phosphoenolpyruvate [periplasm]

53. Phosphonate transport via diffusion (extracellular to periplasm)
   Phosphonate [extracellular space] <-> Phosphonate [periplasm]

54. L-Prolinylglycine transport via diffusion (extracellular to periplasm)
   L-Prolinylglycine [extracellular space] <-> L-Prolinylglycine [periplasm]

55. Phospho-L-serine transport via diffusion (extracellular to periplasm)
   O-Phospho-L-serine [extracellular space] <-> O-Phospho-L-serine [periplasm]

56. Putrescine transport via diffusion (extracellular to periplasm)
   Putrescine [extracellular space] <-> Putrescine [periplasm]

57. L-rhamnose transport via diffusion (extracellular to periplasm)
   L-Rhamnose [extracellular space] <-> L-Rhamnose [periplasm]

58. Sulfate transport via diffusion (extracellular to periplasm)
   Sulfate [extracellular space] <-> Sulfate [periplasm]
   Genes: k141_56_6

59. Spermidine transport via diffusion (extracellular to periplasm)
   Spermidine [extracellular space] <-> Spermidine [periplasm]

60. Thymidine transport via diffusion (extracellular to periplasm)
   Thymidine [extracellular space] <-> Thymidine [periplasm]

61. Phospho-L-threonine transport via diffusion (extracellular to periplasm)
   L-Threonine O-3-phosphate [extracellular space] <-> L-Threonine O-3-phosphate [periplasm]

62. Tetracycline transport via diffusion (extracellular to periplasm)
   Tetracycline [extracellular space] <-> Tetracycline [periplasm]

63. UDPglucose transport via diffusion (extracellular to periplasm)
   UDPglucose [extracellular space] <-> UDPglucose [periplasm]

64. L-valine transport via diffusion (extracellular to periplasm)
   L-Valine [extracellular space] <-> L-Valine [periplasm]

65. Xanthosine transport via diffusion (extracellular to periplasm)
   Xanthosine [extracellular space] <-> Xanthosine [periplasm]

66. D-xylose transport via diffusion (extracellular to periplasm)
   D-Xylose [extracellular space] <-> D-Xylose [periplasm]

Genes: k141_40_44, k141_56_6